Mada85 (Talon-Jost/SynCom): phytosterol biosynthesis (plants)
Organism: an organism or community that the file does not name
5 reactions and 2 genes.

1. 5alpha-cholest-7-en-3beta-ol, NADH:oxygen 5-oxidoreductase (rxn02371_c0), EC 1.14.19.20, 1.14.21.6
   H+ + O2 + NADH + Lathosterol -> 2 H2O + NAD + Provitamin D3  (cytosol)
   Genes: gnl_DSMZ_unitig_0_quiver_consensus_1509648_1508572

2. S-adenosyl-L-methionine:24-methylenelophenol C-methyltransferase (rxn04028_c0), EC 2.1.1.143
   S-Adenosyl-L-methionine + 24-Methylene lophenol -> H+ + S-Adenosyl-homocysteine + 24-Ethylidene lophenol  (cytosol)
   Genes: gnl_DSMZ_unitig_0_quiver_consensus_1239837_1240889

3. 5alpha-cholest-7-en-3beta-ol, NADPH:oxygen 5-oxidoreductase (rxn04993_c0), EC 1.14.19.20, 1.14.21.6
   H+ + O2 + NADPH + Lathosterol -> 2 H2O + NADP + Provitamin D3  (cytosol)
   Genes: gnl_DSMZ_unitig_0_quiver_consensus_1509648_1508572

4. 5alpha-cholest-7-en-3beta-ol, NAD(P)H:oxygen 5-oxidoreductase (rxn07336_c0), EC 1.14.19.20, 1.14.21.6
   NADP + Episterol <-> NADPH + 5,7,24(28)-Ergostatrienol  (cytosol)
   Genes: gnl_DSMZ_unitig_0_quiver_consensus_1509648_1508572

5. 5alpha-cholest-7-en-3beta-ol, NAD(P)H:oxygen 5-oxidoreductase (rxn15679_c0), EC 1.14.19.20, 1.14.21.6
   NADP + Episterol <-> H+ + NADPH + 5-Dehydroepisterol  (cytosol)
   Genes: gnl_DSMZ_unitig_0_quiver_consensus_1509648_1508572

Genes: gnl_DSMZ_unitig_0_quiver_consensus_1509648_1508572, gnl_DSMZ_unitig_0_quiver_consensus_1239837_1240889